One subsystem of Gut microbiome atlas model msp_0906, a genome-scale metabolic model of [Clostridium] sp. 2789STDY5834924 (metagenomic species pangenome msp_0906): 4 reactions.
The model file names no subsystems; reactions are grouped by the subsystem or pathway that their identifiers have in BiGG, VMH, KEGG or MetaCyc, so a group may be only a fragment of its pathway.

- H2O + (R)-Amygdalin -> D-Glucose + (R)-Prunasin in the cytosol. amygdalin beta-glucosidase (EC 3.2.1.117), no gene assigned.
- H2O + (R)-Prunasin -> D-Glucose + Mandelonitrile in the cytosol. (R)-Prunasin beta-D-glucohydrolase (EC 3.2.1.118), no gene assigned.
- L-Glutamate + L-3-Cyanoalanine <-> H2O + gamma-Glutamyl-beta-cyanoalanine in the cytosol. (5-Glutamyl)-peptide:amino-acid 5-glutamyltransferase (EC 2.3.2.2), no gene assigned.
- L-Glutamate + 3-Aminopropiononitrile <-> H2O + gamma-Glutamyl-3-aminopropiononitrile in the cytosol. gamma-Glutamyl-beta-aminopropiononitrile amidohydrolase (EC 2.3.2.2), no gene assigned.

Subsystem: Cyanoamino acid metabolism